O-glycan metabolism in Homo sapiens
Subsystem of Generic genome-scale metabolic model of Homo sapiens (saracardoso/Metabolic_Models), a genome-scale metabolic model of Homo sapiens. It holds 19 reactions and 33 genes.

1. HMR 7197 (HMR_7197)
   [protein] + serine => [protein]-L-serine + H2O  (cytosol)

2. HMR_7436, EC 2.4.1.41
   [protein]-L-serine + UDP-N-acetyl-D-galactosamine => H+ + Tn-antigen + UDP  (Golgi apparatus)
   Genes: GALNT16 or GALNTL5 or GALNT7 or GALNT18 or GALNT3 or GALNT12 or GALNT8 or GALNT15 or GALNT5 or GALNT6 or GALNT1 or GALNT2 or GALNT13 or GALNT14 or GALNT10 or GALNTL6 or GALNT11 or GALNT9 or GALNT17 or GALNT4 or POC1B-GALNT4

3. HMR_7174, EC 2.4.1.147
   Tn-antigen + UDP-N-acetylglucosamine => core 3 + H+ + UDP  (Golgi apparatus)
   Genes: B3GNT6

4. HMR_7175, EC 2.4.1.148
   core 3 + UDP-N-acetylglucosamine => core 4 + H+ + UDP  (Golgi apparatus)
   Genes: GCNT3 or B3GNT6

5. Beta-1, 3-Galactosyl-O-Glycosyl-Glycoprotein Beta-1, 6-N-Acetylglucosaminyltransferase (HMR_7180), EC 2.4.1.102
   Tn-antigen + UDP-N-acetylglucosamine => G00031 + H+ + UDP  (Golgi apparatus)
   Genes: GCNT3 or GCNT4 or GCNT1

6. HMR 7181 (HMR_7181), EC 2.4.1.-
   G00031 + UDP-galactose => G00032 + H+ + UDP  (Golgi apparatus)
   Genes: B4GALT5

7. HMR_7183, EC 2.4.99.3
   CMP-N-acetylneuraminate + Tn-antigen => CMP + H+ + sialyl-Tn antigen  (Golgi apparatus)
   Genes: ST6GALNAC1

8. HMR_7438, EC 2.4.1.122
   Tn-antigen + UDP-galactose => H+ + T-antigen + UDP  (Golgi apparatus)
   Genes: C1GALT1 or C1GALT1C1

9. HMR_7171, EC 2.4.99.4
   CMP-N-acetylneuraminate + T-antigen => CMP + H+ + sialyl-T antigen  (Golgi apparatus)
   Genes: ST3GAL1 or ST3GAL4 or ST3GAL2

10. HMR_7172, EC 2.4.99.3
   CMP-N-acetylneuraminate + sialyl-T antigen => CMP + disialyl-T antigen + H+  (Golgi apparatus)
   Genes: ST6GALNAC1

11. HMR_7440, EC 2.4.1.102
   T-antigen + UDP-N-acetylglucosamine => core 2 + H+ + UDP  (Golgi apparatus)
   Genes: GCNT3 or GCNT4 or GCNT1

12. HMR_8255, EC 2.4.1.-
   core 2 + UDP-N-acetylglucosamine => glcnac-alpha-1,4-core 2 + H+ + UDP  (Golgi apparatus)
   Genes: A4GNT

13. HMR_8254, EC 2.4.1.-
   T-antigen + UDP-N-acetylglucosamine => glcnac-alpha-1,4-core 1 + H+ + UDP  (Golgi apparatus)
   Genes: A4GNT

14. HMR_8256
   Tn-antigen + UDP-N-acetyl-D-galactosamine => core 5 + H+ + UDP  (Golgi apparatus)

15. HMR_8257
   Tn-antigen + UDP-N-acetylglucosamine => core 6 + H+ + UDP  (Golgi apparatus)
   Genes: GCNT1

16. HMR_8258
   core 6 + UDP-galactose => F1alpha + H+ + UDP  (Golgi apparatus)

17. HMR_8260
   Tn-antigen + UDP-N-acetyl-D-galactosamine => core 7 + H+ + UDP  (Golgi apparatus)

18. HMR_8261
   Tn-antigen + UDP-galactose => core 8 + H+ + UDP  (Golgi apparatus)

19. Galnac Transferase, Golgi Apparatus (GALNTg), EC 2.4.1.41
   UDP-N-acetyl-D-galactosamine + Protein-Linked Serine Or Threonine Residue (O-Glycosylation Site) => H+ + Tn-antigen + UDP  (Golgi apparatus)
   Genes: GALNT7 or GALNT3 or GALNT12 or GALNT8 or GALNT15 or GALNT5 or GALNT6 or GALNT1 or GALNT2 or GALNT13 or GALNT14 or GALNT10 or GALNT11 or GALNT9 or GALNT4
   Evidence: PMID 10767557, 12417297, 12507512, 12634319, 15147861, 9765313